One subsystem of Path2Models BMID000000141549, a genome-scale metabolic model of Aquifex aeolicus (strain VF5): 8 reactions and 6 genes.
The model assigns no subsystems; reactions are grouped by the KEGG pathway of their KEGG reaction, so a group may be only a fragment of its pathway. Arrows are two-way because the pipeline did not curate directions.

reaction | equation | compartment | EC | gene rule | PMID
UTP:alpha-D-glucose-1-phosphate uridylyltransferase | H(+) + diphosphate(3-) + UDP-D-glucose(2-) ⇌ H(+) + UTP (3-) + alpha-D-glucose 1-phosphate(2-) | intracellular | 2.7.7.9 | aq_1705 or MetaCyc_GJBH_1219_MONOMER | -
alpha-D-Glucose 1-phosphate 1,6-phosphomutase | alpha-D-glucose 6-phosphate(2-) ⇌ alpha-D-glucose 1-phosphate(2-) | intracellular | 5.4.2.10, 5.4.2.2, 5.4.2.5, 5.4.2.6, 5.4.2.8 | MetaCyc_GJBH_371_MONOMER | -
UTP:D-Tagatose 6-phosphate 1-phosphotransferase | 2 H(+) + D-tagatose 1,6-bisphosphate + UDP ⇌ UTP (3-) + D-tagatofuranose 6-phosphate(2-) | intracellular | 2.7.1.11 | aq_1708 | -
ATP:D-tagatose-6-phosphate 1-phosphotransferase | H(+) + D-tagatose 1,6-bisphosphate + ADP ⇌ ATP + D-tagatofuranose 6-phosphate(2-) | intracellular | 2.7.1.11, 2.7.1.144, 2.7.1.145, 2.7.1.56 | aq_1708 | -
CTP:D-Tagatose 6-phosphate 1-phosphotransferase | 2 H(+) + D-tagatose 1,6-bisphosphate + CDP ⇌ CTP(3-) + D-tagatofuranose 6-phosphate(2-) | intracellular | 2.7.1.11 | aq_1708 | -
ITP:D-Tagatose 6-phosphate 1-phosphotransferase | 2 H(+) + D-tagatose 1,6-bisphosphate + IDP ⇌ ITP(3-) + D-tagatofuranose 6-phosphate(2-) | intracellular | 2.7.1.11 | aq_1708 | -
UTP:alpha-D-galactose-1-phosphate uridylyltransferase | H(+) + diphosphate(3-) + UDP-alpha-D-galactose ⇌ H(+) + UTP (3-) + alpha-D-galactose 1-phosphate(2-) | intracellular | 2.7.7.10 | MetaCyc_GJBH_1219_MONOMER | -
UDP-glucose 4-epimerase | UDP-D-glucose(2-) ⇌ UDP-alpha-D-galactose | intracellular | 5.1.3.2 | aq_1069 or MetaCyc_GJBH_762_MONOMER | -

Genes: aq_1705, MetaCyc_GJBH_1219_MONOMER, aq_1708, aq_1069, MetaCyc_GJBH_762_MONOMER, MetaCyc_GJBH_371_MONOMER

Subsystem: Galactose metabolism